One subsystem of AGORA2 Yersinia pseudotuberculosis B 7195, a genome-scale metabolic model of Yersinia pseudotuberculosis B 7195, version 2.01: 24 reactions and 19 genes.

reaction | equation | compartment | EC | gene rule | PMID
oxidoreductase | 2-Octaprenyl-3-methyl-6-methoxy-1,4-benzoquinone + NADPH + O2 => H2O + NADP+ + 2-Octaprenyl-3-methyl-5-hydroxy-6-methoxy-1,4-benzoquinone | cytosol | 1.14.13.- | 1324587.3.389_16.peg | -
3-demethylubiquinone-9 3-o-methyltransferase | S-Adenosyl-L-methionine + 2-Octaprenyl-3-methyl-5-hydroxy-6-methoxy-1,4-benzoquinone <=> S-Adenosyl-L-homocysteine + Ubiquinone-8 | cytosol | 2.1.1.64 | 1324587.3.1645_11.peg or 1324587.3.1645_11.peg | -
S-adenosylmethione:2-demthylmenaquinone methyltransferase (menaquinone 8) | 2-Demethylmenaquinone 8 + S-Adenosyl-L-methionine <=> S-Adenosyl-L-homocysteine + H+ + Menaquinone 8 | cytosol | - | 1324587.3.100.peg or 1324587.3.2944.peg | -
S-adenosylmethione:2-demthylmenaquinole methyltransferase (menaquinone 8) | 2-Demethylmenaquinol 8 + S-Adenosyl-L-methionine => S-Adenosyl-L-homocysteine + H+ + Menaquinol 8 | cytosol | 2.1.1.163 | - | -
Chorismate pyruvate lyase | chorismate => 4-hydroxybenzoate + Pyruvate | cytosol | 4.1.3.40 | 1324587.3.3296_1.peg | -
Hydroxybenzoate octaprenyltransferase | 4-hydroxybenzoate + all-trans-Octaprenyl diphosphate => 3-Octaprenyl-4-hydroxybenzoate + Diphosphate | cytosol | 2.5.1.39 | 1324587.3.3297_4.peg | -
Octaprenyl-hydroxybenzoate decarboxylase | 3-Octaprenyl-4-hydroxybenzoate + H+ => 2-Octaprenylphenol + CO2 | cytosol | 4.1.1.- | 1324587.3.2935_6.peg | -
R04987 | 2-Octaprenylphenol + H+ + NADPH + O2 => 2-Octaprenyl-6-hydroxyphenol + H2O + NADP+ | cytosol | 1.14.13.- | 1324587.3.1281.peg | -
2-octaprenyl-6-hydroxyphenol methylase | 2-Octaprenyl-6-hydroxyphenol + S-Adenosyl-L-methionine => 2-Octaprenyl-6-methoxyphenol + S-Adenosyl-L-homocysteine + H+ | cytosol | 2.1.1.222, 2.1.1.64 | 1324587.3.1645_11.peg or 1324587.3.1645_11.peg | -
2-octaprenyl-6-methoxyphenol hydroxylase | 2-Octaprenyl-6-methoxyphenol + O2 => 2-Octaprenyl-6-methoxy-1,4-benzoquinone + H2O | cytosol | 1.14.13.- | 1324587.3.1280.peg | -
2-octaprenyl-6-methoxyphenol hydroxylase (anaerobic) | 2-Octaprenyl-6-methoxyphenol + 2 ATP + 3 H2O + NAD+ => 2-Octaprenyl-6-methoxy-1,4-benzoquinol + 2 ADP + 3 H+ + NADH + 2 phosphate | cytosol | 1.14.13.- | - | -
2-Octaprenyl-6-methoxy-benzoquinol methylase | 2-Octaprenyl-6-methoxy-1,4-benzoquinol + S-Adenosyl-L-methionine => 2-Octaprenyl-3-methyl-6-methoxy- 1,4-benzoquinol + S-Adenosyl-L-homocysteine + H+ | cytosol | 2.1.1.201 | - | -
2-Octaprenyl-3-methyl-6-methoxy-1,4-benzoquinol hydroxylase (anaerobic) | 2-Octaprenyl-3-methyl-6-methoxy- 1,4-benzoquinol + 2 ATP + 3 H2O + NAD+ => 2-Octaprenyl-3-methyl-5-hydroxy-6-methoxy-1,4-benzoquinol + 2 ADP + 3 H+ + NADH + 2 phosphate | cytosol | 1.14.13.- | - | -
3-Dimethylubiquinonol 3-methyltransferase | 2-Octaprenyl-3-methyl-5-hydroxy-6-methoxy-1,4-benzoquinol + S-Adenosyl-L-methionine => S-Adenosyl-L-homocysteine + H+ + Ubiquinol-8 | cytosol | 2.1.1.64 | - | -
2-Octaprenylphenol hydroxylase (anaerobic) | 2-Octaprenylphenol + 2 ATP + 3 H2O + NAD+ => 2-Octaprenyl-6-hydroxyphenol + 2 ADP + 3 H+ + NADH + 2 phosphate | cytosol | - | - | -
isochorismate synthase | chorismate <=> Isochorismate | cytosol | 5.4.99.6 | 1324587.3.3448.peg | -
2-succinyl-5-enolpyruvyl-6-hydroxy-3-cyclohexene-1-carboxylic-acid synthase | 2-Oxoglutarate + H+ + Isochorismate => 2-Succinyl-5-enolpyruvyl-6-hydroxy-3-cyclohexene-1-carboxylate + CO2 | cytosol | 2.2.1.9 | 1324587.3.3449.peg | -
2-succinyl-6-hydroxy-2,4-cyclohexadiene-1-carboxylate synthase | 2-Succinyl-5-enolpyruvyl-6-hydroxy-3-cyclohexene-1-carboxylate => 2-Succinyl-6-hydroxy-2,4-cyclohexadiene-1-carboxylate + Pyruvate | cytosol | 4.2.99.20 | 1324587.3.3450.peg | -
O-succinylbenzoate-CoA synthase | 2-Succinyl-6-hydroxy-2,4-cyclohexadiene-1-carboxylate => H2O + o-Succinylbenzoate | cytosol | 4.2.1.- | 1324587.3.3452.peg | -
o-succinylbenzoate-CoA ligase | ATP + CoA + o-Succinylbenzoate => AMP + Diphosphate + O-Succinylbenzoyl-CoA | cytosol | 6.2.1.26 | 1324587.3.3453.peg | -
1,4-dihydroxy-2-naphthoyl-CoA synthase | H+ + O-Succinylbenzoyl-CoA => 1,4-Dihydroxy-2-naphthoyl-CoA + H2O | cytosol | - | QZ51_RS16400 or QZ51_RS16625 | -
1,4-dihydroxy-2-naphthoyl-CoA hydrolase | 1,4-Dihydroxy-2-naphthoyl-CoA + H2O => CoA + 1,4-Dihydroxy-2-naphthoate + H+ | cytosol | - | 1324587.3.4352.peg | -
1,4-dihydroxy-2-naphthoate octaprenyltransferase | 1,4-Dihydroxy-2-naphthoate + all-trans-Octaprenyl diphosphate => 2-Demethylmenaquinone 8 + CO2 + H+ + Diphosphate | cytosol | - | 1324587.3.2656.peg | -
naphthoate synthase | O-Succinylbenzoyl-CoA => CoA + 1,4-Dihydroxy-2-naphthoate | cytosol | 4.1.3.36 | 1324587.3.3451.peg | -

Subsystem: Ubiquinone and other terpenoid-quinone biosynthesis